AGORA2 Enterobacter aerogenes EA1509E: Peptide metabolism
Organism: Enterobacter aerogenes EA1509E
18 reactions and 6 genes.

- L-alanyl-L-aspartate + H2O <-> L-alanine + L-aspartate in the cytosol. Hydrolysis of L-alanyl-L-aspartate (EC 3.4.11.23), encoded by EAEROS_RS14785 or EAEROS_RS16810 or EAEROS_RS11160 or EAEROS_RS14100 or EAEROS_RS11685 or EAEROS_RS26115 or EAEROS_RS11685.
- L-alanyl-L-glutamine + H2O <-> L-alanine + L-glutamine in the cytosol. Hydrolysis of L-alanyl-L-glutamine (EC 3.4.11.23), encoded by EAEROS_RS14785 or EAEROS_RS16810 or EAEROS_RS11160 or EAEROS_RS14100 or EAEROS_RS11685 or EAEROS_RS26115 or EAEROS_RS11685.
- L-alanyl-L-glutamate + H2O <-> L-alanine + L-glutamate in the cytosol. Hydrolysis of L-alanyl-L-glutamate (EC 3.4.11.23), encoded by EAEROS_RS14785 or EAEROS_RS16810 or EAEROS_RS11160 or EAEROS_RS14100 or EAEROS_RS11685 or EAEROS_RS26115 or EAEROS_RS11685.
- L-alanylglycine + H2O <-> L-alanine + Glycine in the cytosol. Hydrolysis of L-alanylglycine (EC 3.4.11.23), encoded by EAEROS_RS14785 or EAEROS_RS16810 or EAEROS_RS11160 or EAEROS_RS14100 or EAEROS_RS11685 or EAEROS_RS26115 or EAEROS_RS11685.
- L-alanyl-L-histidine + H2O <-> L-alanine + L-histidine in the cytosol. Hydrolysis of L-alanyl-L-histidine (EC 3.4.11.23), encoded by EAEROS_RS14785 or EAEROS_RS16810 or EAEROS_RS11160 or EAEROS_RS14100 or EAEROS_RS11685 or EAEROS_RS26115 or EAEROS_RS11685.
- L-alanyl-L-leucine + H2O <-> L-alanine + L-leucine in the cytosol. Hydrolysis of L-alanyl-L-leucine (EC 3.4.11.23), encoded by EAEROS_RS14785 or EAEROS_RS16810 or EAEROS_RS11160 or EAEROS_RS14100 or EAEROS_RS11685 or EAEROS_RS26115 or EAEROS_RS11685.
- L-alanyl-L-threonine + H2O <-> L-alanine + L-threonine in the cytosol. Hydrolysis of L-alanyl-L-threonine (EC 3.4.11.23), encoded by EAEROS_RS14785 or EAEROS_RS16810 or EAEROS_RS11160 or EAEROS_RS14100 or EAEROS_RS11685 or EAEROS_RS26115 or EAEROS_RS11685.
- H2O + L-methionyl-L-alanine <-> L-alanine + L-methionine in the cytosol. Hydrolysis of L-methionyl-L-alanine (EC 3.4.11.23), encoded by EAEROS_RS14785 or EAEROS_RS16810 or EAEROS_RS11160 or EAEROS_RS14100 or EAEROS_RS11685 or EAEROS_RS26115 or EAEROS_RS11685.
- Glycyl-L-methionine + H2O <-> Glycine + L-methionine in the cytosol. Hydrolysis of Glycyl-L-methionine (EC 3.4.11.23), encoded by EAEROS_RS14785 or EAEROS_RS16810 or EAEROS_RS11160 or EAEROS_RS14100 or EAEROS_RS11685 or EAEROS_RS26115 or EAEROS_RS11685.
- Glycyl-L-asparagine + H2O <-> L-asparagine + Glycine in the cytosol. Hydrolysis of Glycyl-L-asparagine (EC 3.4.11.23), encoded by EAEROS_RS14785 or EAEROS_RS16810 or EAEROS_RS11160 or EAEROS_RS14100 or EAEROS_RS11685 or EAEROS_RS26115 or EAEROS_RS11685.
- Glycyl-L-aspartate + H2O <-> L-aspartate + Glycine in the cytosol. Hydrolysis of Glycyl-L-aspartate (EC 3.4.11.23), encoded by EAEROS_RS14785 or EAEROS_RS16810 or EAEROS_RS11160 or EAEROS_RS14100 or EAEROS_RS11685 or EAEROS_RS26115 or EAEROS_RS11685.
- Glycyl-L-glutamine + H2O <-> L-glutamine + Glycine in the cytosol. Hydrolysis of Glycyl-L-glutamine (EC 3.4.11.23), encoded by EAEROS_RS14785 or EAEROS_RS16810 or EAEROS_RS11160 or EAEROS_RS14100 or EAEROS_RS11685 or EAEROS_RS26115 or EAEROS_RS11685.
- Glycyl-L-glutamate + H2O <-> L-glutamate + Glycine in the cytosol. Hydrolysis of Glycyl-L-glutamate (EC 3.4.11.23), encoded by EAEROS_RS14785 or EAEROS_RS16810 or EAEROS_RS11160 or EAEROS_RS14100 or EAEROS_RS11685 or EAEROS_RS26115 or EAEROS_RS11685.
- Glycylleucine + H2O <-> Glycine + L-leucine in the cytosol. Hydrolysis of Glycylleucine (EC 3.4.11.2), encoded by EAEROS_RS14785 or EAEROS_RS16810 or EAEROS_RS11160 or EAEROS_RS14100 or EAEROS_RS11685 or EAEROS_RS26115 or EAEROS_RS11685.
- Glycylphenylalanine + H2O <-> Glycine + L-phenylalanine in the cytosol. Hydrolysis of Glycylphenylalanine (EC 3.4.11.2), encoded by EAEROS_RS14785 or EAEROS_RS16810 or EAEROS_RS11160 or EAEROS_RS14100 or EAEROS_RS11685 or EAEROS_RS26115 or EAEROS_RS11685.
- Glycylproline + H2O <-> Glycine + L-proline in the cytosol. Hydrolysis of Prolylglycine (EC 3.4.13.18), encoded by EAEROS_RS14785 or EAEROS_RS16810 or EAEROS_RS11160 or EAEROS_RS14100 or EAEROS_RS11685 or EAEROS_RS26115 or EAEROS_RS11685.
- Glycyl-L-tyrosine + H2O <-> Glycine + L-tyrosine in the cytosol. Hydrolysis of Glycyl-L-tyrosine (EC 3.4.11.23), encoded by EAEROS_RS14785 or EAEROS_RS16810 or EAEROS_RS11160 or EAEROS_RS14100 or EAEROS_RS11685 or EAEROS_RS26115 or EAEROS_RS11685.
- Gly-Cys + H2O -> L-cysteine + Glycine in the cytosol. Gly-Cys aminopeptidase, encoded by EAEROS_RS14785 or EAEROS_RS16810 or EAEROS_RS11160 or EAEROS_RS14100 or EAEROS_RS11685 or EAEROS_RS26115 or EAEROS_RS11685.

Genes: EAEROS_RS14785, EAEROS_RS16810, EAEROS_RS11160, EAEROS_RS14100, EAEROS_RS11685, EAEROS_RS26115